Purine metabolism in Thermus thermophilus HB8
Subsystem of KBase model GCF_000091545.1, a genome-scale metabolic model of Thermus thermophilus HB8. It holds 47 reactions and 31 genes.
The model file names no subsystems; reactions are grouped by the subsystem or pathway that their identifiers have in BiGG, VMH, KEGG or MetaCyc, so a group may be only a fragment of its pathway.

1. guanosine-3',5'-bis(diphosphate) 3'-diphosphohydrolase, EC 3.1.7.2
   H2O + Guanosine 3',5'-bis(diphosphate) → PPi + GDP  (cytosol)
   Genes: TTH_RS08700
   KEGG R00336

2. ATP:AMP phosphotransferase, EC 2.7.4.3
   ATP + AMP + H+ ⇌ 2 ADP  (cytosol)
   Genes: TTH_RS08455
   KEGG R00127

3. 1-(5-Phospho-D-ribosyl)-5-amino-4-imidazolecarboxylate carboxy-lyase, EC 4.1.1.21
   H+ + 5'-Phosphoribosyl-4-carboxy-5-aminoimidazole → CO2 + AIR  (cytosol)
   Genes: (TTH_RS02675 and purE) or TTH_RS02675 or purE
   KEGG R04209

4. 2-(Formamido)-N1-(5-phosphoribosyl)acetamidine cyclo-ligase (ADP-forming), EC 6.3.3.1
   ATP + 5'-Phosphoribosylformylglycinamidine ⇌ ADP + Phosphate + H+ + AIR  (cytosol)
   Genes: purM
   KEGG R04208

5. 2'-Deoxyguanosine 5'-monophosphate phosphohydrolase, EC 3.1.3.5
   H2O + dGMP → Phosphate + Deoxyguanosine  (cytosol)
   Genes: TTH_RS06725
   KEGG R01968

6. Deoxyguanosine:orthophosphate ribosyltransferase, EC 2.4.2.1, 2.4.2.4
   Phosphate + Deoxyguanosine ⇌ Guanine + deoxyribose-1-phosphate  (cytosol)
   Genes: TTH_RS07265 and TTH_RS02930
   KEGG R01969

7. guanosine:phosphate alpha-D-ribosyltransferase, EC 2.4.2.1, 2.4.2.15
   Phosphate + Guanosine ⇌ Guanine + Ribose 1-phosphate  (cytosol)
   Genes: TTH_RS07265 and TTH_RS02930
   KEGG R02147

8. GMP:diphosphate 5-phospho-alpha-D-ribosyltransferase, EC 2.4.2.22, 2.4.2.7, 2.4.2.8
   PRPP + Guanine → PPi + H+ + GMP  (cytosol)
   Genes: hpt or TTH_RS02790
   KEGG R01229

9. Guanosine 5'-monophosphate phosphohydrolase, EC 3.1.3.5
   H2O + GMP → Phosphate + Guanosine  (cytosol)
   Genes: TTH_RS06725
   KEGG R01227

10. ATP:GMP phosphotransferase, EC 2.7.4.8
   ATP + H+ + GMP ⇌ ADP + GDP  (cytosol)
   Genes: gmk
   KEGG R00332

11. inosine:phosphate alpha-D-ribosyltransferase, EC 2.4.2.1, 2.4.2.15
   Phosphate + Inosine ⇌ HYXN + Ribose 1-phosphate  (cytosol)
   Genes: TTH_RS07265 and TTH_RS02930
   KEGG R01863

12. IMP:diphosphate phospho-D-ribosyltransferase, EC 2.4.2.8
   PRPP + HYXN → PPi + H+ + IMP  (cytosol)
   Genes: hpt
   KEGG R01132

13. IMP:L-aspartate ligase (GDP-forming), EC 6.3.4.4
   GTP + L-Aspartate + IMP → Phosphate + GDP + 2 H+ + Adenylosuccinate  (cytosol)
   Genes: TTH_RS01155
   KEGG R01135

14. N6-(1,2-dicarboxyethyl)AMP AMP-lyase (fumarate-forming), EC 4.3.2.2
   Adenylosuccinate ⇌ AMP + Fumarate  (cytosol)
   Genes: purB
   KEGG R01083

15. 1-(5'-Phosphoribosyl)-5-amino-4-(N-succinocarboxamide)-imidazole AMP-lyase, EC 4.3.2.2
   SAICAR ⇌ H+ + Fumarate + AICAR  (cytosol)
   Genes: purB
   KEGG R04559

16. 10-Formyltetrahydrofolate:5'-phosphoribosyl-5-amino-4-imidazolecarboxamide formyltransferase, EC 2.1.2.3
   10-Formyltetrahydrofolate + AICAR ⇌ Tetrahydrofolate + FAICAR  (cytosol)
   Genes: purH
   KEGG R04560

17. 10-Formyltetrahydrofolate:5'-phosphoribosylglycinamide formyltransferase, EC 2.1.2.2
   10-Formyltetrahydrofolate + GAR ⇌ H+ + Tetrahydrofolate + N-Formyl-GAR  (cytosol)
   Genes: purN
   KEGG R04325

18. 5'-Phosphoribosylformylglycinamide:L-glutamine amido-ligase (ADP-forming), EC 6.3.5.3
   H2O + ATP + L-Glutamine + N-Formyl-GAR → ADP + Phosphate + L-Glutamate + H+ + 5'-Phosphoribosylformylglycinamidine  (cytosol)
   Genes: purS and purL and purQ
   KEGG R04463

19. IMP 1,2-hydrolase (decyclizing), EC 2.1.2.3, 3.5.4.10
   H2O + IMP ⇌ FAICAR  (cytosol)
   Genes: purH
   KEGG R01127

20. Inosine 5'-monophosphate phosphohydrolase, EC 3.1.3.5, 3.1.3.99
   H2O + IMP → Phosphate + Inosine  (cytosol)
   Genes: TTH_RS06725
   KEGG R01126

21. IMP:NAD+ oxidoreductase, EC 1.1.1.205
   H2O + NAD + IMP ⇌ NADH + H+ + XMP  (cytosol)
   Genes: guaB
   KEGG R01130

22. Xanthosine 5'-phosphate phosphohydrolase, EC 3.1.3.5
   H2O + XMP → Phosphate + Xanthosine  (cytosol)
   Genes: TTH_RS06725
   KEGG R02719

23. Xanthosine:orthophosphate ribosyltransferase, EC 2.4.2.-, 2.4.2.1
   Phosphate + Xanthosine ⇌ XAN + Ribose 1-phosphate  (cytosol)
   Genes: TTH_RS07265 and TTH_RS02930
   KEGG R02297

24. XMP:pyrophosphate phosphoribosyltransferase, EC 2.4.2.22, 2.4.2.8
   PRPP + XAN → PPi + H+ + XMP  (cytosol)
   Genes: hpt or TTH_RS02790
   KEGG R02142

25. Xanthosine-5'-phosphate:ammonia ligase (AMP-forming), EC 6.3.4.1, 6.3.5.2
   ATP + NH3 + XMP → PPi + AMP + 3 H+ + GMP  (cytosol)
   KEGG R01230

26. Adenosine:phosphate alpha-D-ribosyltransferase, EC 2.4.2.1
   Phosphate + Adenosine ⇌ Adenine + Ribose 1-phosphate  (cytosol)
   Genes: TTH_RS07265 and TTH_RS02930
   KEGG R01561

27. AMP:diphosphate phospho-D-ribosyltransferase, EC 2.4.2.7, 2.4.2.8
   PRPP + Adenine → PPi + AMP + H+  (cytosol)
   Genes: TTH_RS08165 and TTH_RS08170
   KEGG R00190

28. Deoxyadenosine:orthophosphate ribosyltransferase, EC 2.4.2.1
   Phosphate + Deoxyadenosine ⇌ Adenine + deoxyribose-1-phosphate  (cytosol)
   Genes: TTH_RS07265 and TTH_RS02930
   KEGG R02557

29. Deoxyinosine:orthophosphate ribosyltransferase, EC 2.4.2.1, 2.4.2.4
   Phosphate + Deoxyinosine ⇌ HYXN + deoxyribose-1-phosphate  (cytosol)
   Genes: TTH_RS07265 and TTH_RS02930
   KEGG R02748

30. rxn04457
   5-Hydroxy-2-oxo-4-ureido-2,5-dihydro-1H-imidazole-5-carboxylate → CO2 + (R)-Allantoin  (cytosol)
   KEGG R06605

31. 5-phosphoribosylamine:diphosphate phospho-alpha-D-ribosyltransferase (glutamate-amidating), EC 2.4.2.14
   H2O + L-Glutamine + PRPP → PPi + L-Glutamate + H+ + 5-Phosphoribosylamine  (cytosol)
   Genes: purF
   KEGG R01072

32. 5-Phospho-D-ribosylamine:glycine ligase (ADP-forming), EC 6.3.4.13
   ATP + Glycine + 5-Phosphoribosylamine → ADP + Phosphate + H+ + GAR  (cytosol)
   Genes: purD
   KEGG R04144

33. ATP:GDP phosphotransferase, EC 2.7.4.6
   ATP + GDP ⇌ ADP + GTP  (cytosol)
   Genes: ndk
   KEGG R00330

34. Adenosine 5'-monophosphate phosphohydrolase, EC 3.1.3.5
   H2O + AMP → Phosphate + Adenosine  (cytosol)
   Genes: TTH_RS06725
   KEGG R00183

35. ATP:(d)GMP phosphotransferase, EC 2.7.4.12, 2.7.4.8
   ATP + H+ + dGMP ⇌ ADP + dGDP  (cytosol)
   Genes: gmk
   KEGG R02090

36. ATP:dGDP phosphotransferase, EC 2.7.4.6
   ATP + dGDP ⇌ ADP + dGTP  (cytosol)
   Genes: ndk
   KEGG R01857

37. 1-(5-Phosphoribosyl)-5-amino-4-carboxyimidazole:L-aspartate ligase (ADP-forming), EC 6.3.2.6
   ATP + L-Aspartate + 5'-Phosphoribosyl-4-carboxy-5-aminoimidazole → ADP + Phosphate + H+ + SAICAR  (cytosol)
   Genes: purC
   KEGG R04591

38. ATP:IDP phosphotransferase, EC 2.7.4.6
   ATP + IDP ⇌ ADP + ITP  (cytosol)
   Genes: ndk
   KEGG R00722

39. ADPribose ribophosphohydrolase, EC 3.6.1.-, 3.6.1.13, 3.6.1.21
   H2O + ADPribose → AMP + 2 H+ + ribose-5-phosphate  (cytosol)
   Genes: TTH_RS04460 and ndx4
   KEGG R01054_C00117xC03736

40. 2'-Deoxyadenosine 5'-diphosphate:oxidized-thioredoxin 2'-oxidoreductase, EC 1.17.4.1
   ADP + trdrd → H2O + dADP + trdox  (cytosol)
   Genes: TTH_RS11040 or TTH_RS11045
   KEGG R02017

41. ATP:dAMP phosphotransferase, EC 2.7.4.11, 2.7.4.3
   ATP + H+ + dAMP ⇌ ADP + dADP  (cytosol)
   Genes: TTH_RS08455
   KEGG R01547

42. ATP:dADP phosphotransferase, EC 2.7.4.6
   ATP + dADP ⇌ ADP + dATP  (cytosol)
   Genes: ndk
   KEGG R01137

43. ATP:sulfate adenylyltransferase, EC 2.7.7.4
   ATP + Sulfate ⇌ PPi + APS  (cytosol)
   Genes: TTH_RS03475
   KEGG R00529

44. ATP:GTP 3'-diphosphotransferase, EC 2.7.6.5
   ATP + GTP ⇌ AMP + 2 H+ + Guanosine 5'-triphosphate,3'-diphosphate  (cytosol)
   Genes: TTH_RS08700
   KEGG R00429

45. ATP diphosphate-lyase (cyclizing; 3',5'-cyclic-AMP-forming), EC 4.6.1.1
   ATP → PPi + H+ + cAMP  (cytosol)
   Genes: TTH_RS06385 or TTH_RS06385
   KEGG R00089

46. 2'-Deoxyadenosine 5'-monophosphate phosphohydrolase, EC 3.1.3.5
   H2O + dAMP → Phosphate + Deoxyadenosine  (cytosol)
   Genes: TTH_RS06725
   KEGG R02088

47. 2'-Deoxyguanosine 5'-diphosphate:oxidized-thioredoxin 2'-oxidoreductase, EC 1.17.4.1
   GDP + trdrd → H2O + dGDP + trdox  (cytosol)
   Genes: TTH_RS11040 or TTH_RS11045
   KEGG R02019